One subsystem of Prokaryote_Universal (emmamglass/reconstructor), a genome-scale metabolic model of an organism or community that the file does not name: 3 reactions.
The model file names no subsystems; reactions are grouped by the subsystem or pathway that their identifiers have in BiGG, VMH, KEGG or MetaCyc, so a group may be only a fragment of its pathway.

1. RXN-9495
   NADPH + (3aS,12aR)-4,6-dihydroxy-5,10-dioxo-2,3,3a,5,10,12a-hexahydroanthra[2,3-b]furo[3,2-d]furan-8-olate -> NADP + 4 H+ + (3aS,12aR)-4,6-dihydroxy-5,10-dioxo-3a,5,10,12a-tetrahydroanthra[2,3-b]furo[3,2-d]furan-8-olate  (cytosol)

2. RXN-9495
   NADPH + (3aS,12aR)-4,6-dihydroxy-5,10-dioxo-2,3,3a,5,10,12a-hexahydroanthra[2,3-b]furo[3,2-d]furan-8-olate -> NADP + 4 H+ + (3aS,12aR)-4,6-dihydroxy-5,10-dioxo-3a,5,10,12a-tetrahydroanthra[2,3-b]furo[3,2-d]furan-8-olate  (cytosol)

3. rxn46181_c
   NADP + (3aS,12aR)-4,6-dihydroxy-5,10-dioxo-2,3,3a,5,10,12a-hexahydroanthra[2,3-b]furo[3,2-d]furan-8-olate -> NADPH + 2 H+ + (3aS,12aR)-4,6-dihydroxy-5,10-dioxo-3a,5,10,12a-tetrahydroanthra[2,3-b]furo[3,2-d]furan-8-olate  (cytosol)

Subsystem: sterigmatocystin biosynthesis